Achromobacter xylosoxidans GCA_034424885.1 (cristalzucsd/Achromobacter_xylosoxidans): Pentose phosphate pathway
Organism: Achromobacter xylosoxidans
11 reactions and 11 genes.
The model file names no subsystems; reactions are grouped by the subsystem or pathway that their identifiers have in BiGG, VMH, KEGG or MetaCyc, so a group may be only a fragment of its pathway.

- Sedoheptulose 1,7-bisphosphate <-> Dihydroxyacetone phosphate + D-Erythrose 4-phosphate in the cytoplasm. Sedoheptulose 1,7-bisphosphate D-glyceraldehyde-3-phosphate-lyase (EC 4.1.2.13), encoded by G_MDZ5687554__46__1 [MDZ5687554.1].
- Glyceraldehyde 3-phosphate + Sedoheptulose 7-phosphate <-> D-Erythrose 4-phosphate + D-Fructose 6-phosphate in the cytoplasm. Transaldolase (EC 2.2.1.2), encoded by G_MDZ5684791__46__1 [MDZ5684791.1] or G_MDZ5684791__46__1 [MDZ5684791.1].
- D-Xylulose 5-phosphate + D-Erythrose 4-phosphate <-> Glyceraldehyde 3-phosphate + D-Fructose 6-phosphate in the cytoplasm. Transketolase (EC 2.2.1.1), encoded by (G_MDZ5687857__46__1 [MDZ5687857.1] and G_MDZ5687858__46__1 [MDZ5687858.1]) or G_MDZ5689198__46__1 [MDZ5689198.1].
- Alpha-D-Ribose 5-phosphate + D-Xylulose 5-phosphate <-> Glyceraldehyde 3-phosphate + Sedoheptulose 7-phosphate in the cytoplasm. Transketolase (EC 2.2.1.1), encoded by G_MDZ5689198__46__1 [MDZ5689198.1] or G_MDZ5687858__46__1 [MDZ5687858.1] or G_MDZ5689198__46__1 [MDZ5689198.1].
- Alpha-D-Ribose 5-phosphate <-> D-Ribulose 5-phosphate in the cytoplasm. Ribose-5-phosphate isomerase (EC 5.3.1.6), encoded by G_MDZ5688115__46__1 [MDZ5688115.1].
- D-Ribulose 5-phosphate <-> D-Xylulose 5-phosphate in the cytoplasm. Ribulose 5-phosphate 3-epimerase (EC 5.1.3.1), encoded by G_MDZ5688040__46__1 [MDZ5688040.1].
- Nicotinamide adenine dinucleotide phosphate + D-Glucose 6-phosphate <-> H+ + 6-phospho-D-glucono-1,5-lactone + Nicotinamide adenine dinucleotide phosphate - reduced in the cytoplasm. Glucose 6-phosphate dehydrogenase (EC 1.1.1.363, 1.1.1.49), encoded by G_MDZ5689155__46__1 [MDZ5689155.1].
- H2O + 6-phospho-D-glucono-1,5-lactone -> H+ + 6-Phospho-D-gluconate in the cytoplasm. 6-phosphogluconolactonase (EC 3.1.1.31), encoded by G_MDZ5686523__46__1 [MDZ5686523.1].
- 6-Phospho-D-gluconate -> H2O + 2-Dehydro-3-deoxy-D-gluconate 6-phosphate in the cytoplasm. 6-phosphogluconate dehydratase (EC 4.2.1.12), encoded by G_MDZ5685966__46__1 [MDZ5685966.1].
- 2-Dehydro-3-deoxy-D-gluconate 6-phosphate -> Glyceraldehyde 3-phosphate + Pyruvate in the cytoplasm. 2-dehydro-3-deoxy-phosphogluconate aldolase (EC 4.1.2.14, 4.1.2.55), encoded by G_MDZ5684425__46__1 [MDZ5684425.1].
- 6-Phospho-D-gluconate + Nicotinamide adenine dinucleotide phosphate -> D-Ribulose 5-phosphate + Nicotinamide adenine dinucleotide phosphate - reduced + CO2 in the cytoplasm. Phosphogluconate dehydrogenase (EC 1.1.1.44, 1.1.1.351), no gene assigned.